De Novo Triacylglycerol Biosynthesis TG(i-20:0/14:0/10:0) (SMP0147526)

Organism: Mus musculus
Category: Metabolite Pathway / Metabolic

Reactions among these elements
1. Dihydroxyacetone phosphate + NADH => Glycerol 3-phosphate + NAD; enzyme: Glycerol-3-phosphate dehydrogenase [NAD(+)], cytoplasmic (Gpd1)
2. Isoeicosanoyl-CoA + Glycerol 3-phosphate => Coenzyme A + LysoPA(i-20:0/0:0); enzyme: Glycerol-3-phosphate acyltransferase (Gpam)
3. LysoPA(i-20:0/0:0) + Tetradecanoyl-CoA  => Coenzyme A + PA(i-20:0/14:0); enzyme: 1-Acyl-sn-glycerol-3-phosphate acyltransferase (Agpat2)
4. PA(i-20:0/14:0) + Water => DG(i-20:0/14:0/0:0) + Phosphate; enzyme: Phosphatidate phosphatase (Lpin1)
5. DG(i-20:0/14:0/0:0) + Decanoyl-CoA => TG(i-20:0/14:0/10:0) + Coenzyme A; enzyme: Diacylglycerol O-acyltransferase

Proteins
Glycerol-3-phosphate dehydrogenase [NAD(+)], cytoplasmic (Gpd1, P13707)

Metabolites
Coenzyme A; Decanoyl-CoA; DG(i-20:0/14:0/0:0); Dihydroxyacetone phosphate; Glycerol 3-phosphate; Hydrogen Ion; Isoeicosanoyl-CoA; LysoPA(i-20:0/0:0); NAD; NADH; PA(i-20:0/14:0); Phosphate; Tetradecanoyl-CoA ; TG(i-20:0/14:0/10:0); Water

Description
A triglyceride (TG, triacylglycerol, TAG, or triacylglyceride) is an ester derived from glycerol and three fatty acids. Triglycerides are the main constituents of body fat in humans and other animals, as well as vegetable fat. They are also present in the blood to enable the bidirectional transference of adipose fat and blood glucose from the liver, and are a major component of human skin oils. (Wikipedia) De novo biosynthesis of triglycerides is also known as the phosphatidic acid pathway, and it is mainly associated with the liver and adipose tissue. All membrane-localized enzymes are coloured dark green in the image. First, dihydroxyacetone phosphate (or glycerone phosphate) from glycolysis is used by the cytosolic enzyme glycerol-3-phosphate dehydrogenase [NAD(+)] to synthesize sn-glycerol 3-phosphate. Second, the mitochondrial outer membrane enzyme glycerol-3-phosphate acyltransferase esterifies an acyl-group to the sn-1 position of sn-glycerol 3-phosphate to form 1-acyl-sn-glycerol 3-phosphate (lysophosphatidic acid or LPA). The next three steps are localized to the endoplasmic reticulum membrane. The enzyme 1-acyl-sn-glycerol-3-phosphate acyltransferase converts LPA into phosphatidic acid (1,2-diacyl-sn-glycerol 3-phosphate) by esterifying an acyl-group to the sn-2 position of the glycerol backbone. Next, magnesium-dependent phosphatidate phosphatase catalyzes the conversion of phosphatidic acid into diacylglycerol. Last, the enzyme diacylglycerol O-acyltransferase synthesizes triacylglycerol from diacylglycerol and a fatty acyl-CoA.

References
PMID 3027100, PMID 3755721, PMID 3015943, PMID 1721057, PMID 16682971, PMID 16141072, PMID 9299423, PMID 14656967, PMID 15367102, PMID 11792863, PMID 11138012, PMID 9789033